Butanoate metabolism in Clostridioides difficile CD196
Subsystem of Clostridium difficile CD196 (cgj-tang/MAMBO_MCMC_run), a genome-scale metabolic model of Clostridioides difficile CD196. It holds 15 reactions and 16 genes.
The model file names no subsystems; reactions are grouped by the subsystem or pathway that their identifiers have in BiGG, VMH, KEGG or MetaCyc, so a group may be only a fragment of its pathway.

1. 3-hydroxybutyryl-CoA dehydratase (3HBCD), EC 4.2.1.55
   4-Hydroxybutyryl-CoA <-> 3-Butenoyl-CoA + H2O  (cytosol)
   Genes: 645462.11.peg.2320

2. Vinylacetyl-CoA delta3-delta2-isomerase (3BTCOAI), EC 5.3.3.3
   3-Butenoyl-CoA <-> crotonoyl-CoA(4-)  (cytosol)
   Genes: 645462.11.peg.2320

3. acyl-CoA dehydrogenase (butanoyl-CoA) (ACOAD1i)
   crotonoyl-CoA(4-) + H+ + NADH -> Butanoyl-CoA + NAD+  (cytosol)
   Genes: 645462.11.peg.797 or 645462.11.peg.400 or 645462.11.peg.980

4. butyrate---acetoacetate CoA-transferase (BCOAACT), EC 2.8.3.9
   acetoacetate + Butanoyl-CoA <-> Acetoacetyl-CoA + butyrate  (cytosol)
   Genes: 645462.11.peg.2673 or 645462.11.peg.2674

5. acetoacetyl-CoA reductase reversible (PHPB2i)
   Acetoacetyl-CoA + H+ + NADPH -> (S)-3-hydroxybutanoyl-CoA(4-) + NADP+  (cytosol)
   Genes: 645462.11.peg.984

6. (S)-3-Hydroxybutanoyl-coa[c] 3-epimerase (3HBCOAE), EC 5.1.2.3
   (S)-3-hydroxybutanoyl-CoA(4-) <-> (R)-3-hydroxybutanoyl-CoA(4-)  (cytosol)

7. Butyrate kinase, reversible (BUTKr), EC 2.7.2.7
   ATP + butyrate <-> ADP + Butanoyl phosphate  (cytosol)
   Genes: 645462.11.peg.2417 or 645462.11.peg.128 or 645462.11.peg.2362

8. Phosphate butyryltransferase (EC 2.3.1.19) (PBUTT)
   Butanoyl-CoA + phosphate <-> Butanoyl phosphate + CoA  (cytosol)

9. Conversion of crotonoyl-CoA to butyryl-CoA by Bcd-Etf complex (BTCOADH)
   crotonoyl-CoA(4-) + Oxidized ferredoxin + 2 H+ + 2 NADH <-> Butanoyl-CoA + Reduced ferredoxin + 2 NAD+  (cytosol)

10. Ferredoxin:NAD oxidoreductase, generating a proton motive force (FDNADOX_H), EC 1.18.1.3
   Reduced ferredoxin [cytosol] + NAD+ [cytosol] <-> Oxidized ferredoxin [cytosol] + H+ [extracellular] + NADH [cytosol]

11. 4-Hydroxybutanoate:NAD+ oxidoreductase (4HBNOX), EC 1.1.1.61
   4-Hydroxybutanoate + NAD+ <-> H+ + NADH + Succinic semialdehyde  (cytosol)
   Genes: 645462.11.peg.2317

12. succinate-semialdehyde dehydrogenase (NAD), reversible (SSALxr), EC 1.2.1.16, 1.2.1.24
   H2O + NAD+ + Succinic semialdehyde <-> 2 H+ + NADH + Succinate  (cytosol)

13. succinate-semialdehyde dehydrogenase (NADP), reversible (SSALyr), EC 1.2.1.16
   H2O + NADP+ + Succinic semialdehyde <-> 2 H+ + NADPH + Succinate  (cytosol)

14. acetoin dehydrogenase complex (ACTNDH), EC 2.3.1.190
   (R)-Acetoin + CoA + NAD+ <-> acetaldehyde + Acetyl-CoA + H+ + NADH  (cytosol)
   Genes: 645462.11.peg.41 and 645462.11.peg.40 and 645462.11.peg.39 and 645462.11.peg.38

15. (R)-3-Hydroxybutanoate:NAD+ oxidoreductase (BDH), EC 1.1.1.30
   (R)-3-hydroxybutyrate + NAD+ <-> acetoacetate + H+ + NADH  (cytosol)
   Genes: 645462.11.peg.2675